One subsystem of Leptolyngbya_sp.O-77 (paromita98/RECONSTRUCTION-OF-GENOME-SCALE-METABOLIC-MODEL), a genome-scale metabolic model of an organism or community that the file does not name: 20 reactions and 22 genes.

1. L-Tyrosine:tRNA(Tyr) ligase (AMP-forming), EC 6.1.1.1
   ATP + L-Tyrosine + tRNA(Tyr) <=> PPi + H+ + AMP + L-Tyrosyl-tRNA(Tyr)  (cytosol)
   Genes: NZ_AP017367_1_3533120_3534325

2. L-Alanine:tRNA(Ala) ligase (AMP-forming), EC 6.1.1.7
   ATP + L-Alanine + tRNA(Ala) <=> PPi + H+ + AMP + L-Alanyl-tRNA  (cytosol)
   Genes: NZ_AP017367_1_5124966_5126957

3. L-Arginine:tRNA(Arg) ligase (AMP-forming), EC 6.1.1.19
   ATP + L-Arginine + tRNA(Arg) <=> PPi + H+ + AMP + L-Arginyl-tRNA  (cytosol)
   Genes: NZ_AP017367_1_891204_889447

4. L-Asparagine:tRNA(Asn) ligase (AMP-forming), EC 6.1.1.22
   ATP + tRNA(Asn) + L-Asparagine <=> PPi + H+ + AMP + Asn-tRNA(Asn)  (cytosol)
   Genes: NZ_AP017367_1_1897165_1895819

5. L-Cysteine:tRNA(Cys) ligase (AMP-forming), EC 6.1.1.16
   ATP + L-Cysteine + tRNA(Cys) <=> PPi + H+ + AMP + L-Cysteinyl-tRNA(Cys)  (cytosol)
   Genes: NZ_AP017367_1_1557841_1556381

6. L-Glutamine:tRNA(Gln) ligase (AMP-forming), EC 6.1.1.18
   ATP + L-Glutamine + tRNA(Gln) <=> PPi + H+ + AMP + Gln-tRNA(Gln)  (cytosol)

7. Glycine:tRNA(Gly) ligase (AMP-forming), EC 6.1.1.14
   ATP + Glycine + tRNA(Gly) => PPi + H+ + AMP + Glycyl-tRNA(Gly)  (cytosol)
   Genes: NZ_AP017367_1_1999798_2000664 and NZ_AP017367_1_3516130_3514001

8. L-Histidine:tRNA(His) ligase (AMP-forming), EC 6.1.1.21
   ATP + L-Histidine + tRNA(His) <=> PPi + H+ + AMP + L-Histidyl-tRNA(His)  (cytosol)
   Genes: NZ_AP017367_1_1908270_1909490

9. L-Isoleucine:tRNA(Ile) ligase (AMP-forming), EC 6.1.1.5
   ATP + L-Isoleucine + tRNA(Ile) => PPi + H+ + AMP + L-Isoleucyl-tRNA(Ile)  (cytosol)
   Genes: NZ_AP017367_1_2189789_2192638 or NZ_AP017367_1_2910770_2908230

10. L-Leucine:tRNA(Leu) ligase (AMP-forming), EC 6.1.1.4
   ATP + L-Leucine + tRNA(Leu) <=> PPi + H+ + AMP + L-Leucyl-tRNA  (cytosol)
   Genes: NZ_AP017367_1_4430524_4428038 and NZ_AP017367_1_4430593_4428041

11. L-Methionine:tRNAMet ligase (AMP-forming), EC 6.1.1.10
   ATP + L-Methionine + tRNA(Met) <=> PPi + H+ + AMP + L-Methionyl-tRNA  (cytosol)
   Genes: NZ_AP017367_1_310625_309051

12. L-Phenylalanine:tRNA(Ala) ligase (AMP-forming), EC 6.1.1.20
   ATP + L-Phenylalanine + tRNA(Phe) <=> PPi + H+ + AMP + L-Phenylalanyl-tRNA(Phe)  (cytosol)
   Genes: NZ_AP017367_1_789549_790526

13. L-Proline:tRNA(Pro) ligase (AMP-forming), EC 6.1.1.15
   ATP + L-Proline + tRNA(Pro) <=> PPi + 2 H+ + AMP + L-Prolyl-tRNA(Pro)  (cytosol)
   Genes: NZ_AP017367_1_3362778_3360988

14. L-Serine:tRNA(Ser) ligase (AMP-forming), EC 6.1.1.11
   ATP + L-Serine + tRNA(Ser) <=> PPi + 2 H+ + AMP + L-Seryl-tRNA(Ser)  (cytosol)
   Genes: NZ_AP017367_1_2348687_2349952

15. L-Threonine:tRNA(Thr) ligase (AMP-forming), EC 6.1.1.3
   ATP + L-Threonine + tRNA(Thr) <=> PPi + 2 H+ + AMP + L-Threonyl-tRNA(Thr)  (cytosol)
   Genes: NZ_AP017367_1_3837462_3835690

16. L-Tryptophan -tRNA(Trp) ligase (AMP-forming), EC 6.1.1.2
   ATP + L-Tryptophan + tRNA(Trp) => PPi + H+ + AMP + L-Tryptophanyl-tRNA(Trp)  (cytosol)
   Genes: NZ_AP017367_1_706486_707463

17. L-Valine:tRNAVal ligase (AMP-forming), EC 6.1.1.9
   ATP + L-Valine + tRNA(Val) <=> PPi + H+ + AMP + L-Valyl-tRNA(Val)  (cytosol)
   Genes: NZ_AP017367_1_2189789_2192638 or NZ_AP017367_1_2910770_2908365

18. L-Aspartate:tRNA(Asp) ligase (AMP-forming), EC 6.1.1.23
   ATP + L-Aspartate + tRNA(Asp) <=> PPi + H+ + AMP + L-Aspartyl-tRNA(Asp)  (cytosol)
   Genes: NZ_AP017367_1_4571618_4573414

19. L-Glutamate:tRNA(Glu) ligase (AMP-forming), EC 6.1.1.24
   ATP + L-Glutamate + tRNA-Glu => PPi + H+ + AMP + L-Glutamyl-tRNA-Glu  (cytosol)
   Genes: NZ_AP017367_1_4448293_4446863

20. Lysyl-tRNA synthetase, EC 6.1.1.6
   ATP + L-Lysine + tRNA(Lys) <=> PPi + H+ + AMP + L-Lysine-tRNA (Lys)  (cytosol)
   Genes: NZ_AP017367_1_1948931_1947429

Genes: NZ_AP017367_1_3533120_3534325, NZ_AP017367_1_5124966_5126957, NZ_AP017367_1_891204_889447, NZ_AP017367_1_1897165_1895819, NZ_AP017367_1_1557841_1556381, NZ_AP017367_1_1999798_2000664, NZ_AP017367_1_3516130_3514001, NZ_AP017367_1_1908270_1909490, NZ_AP017367_1_2189789_2192638, NZ_AP017367_1_2910770_2908230, NZ_AP017367_1_4430524_4428038, NZ_AP017367_1_4430593_4428041, NZ_AP017367_1_310625_309051, NZ_AP017367_1_789549_790526, NZ_AP017367_1_3362778_3360988, NZ_AP017367_1_2348687_2349952, NZ_AP017367_1_3837462_3835690, NZ_AP017367_1_706486_707463, NZ_AP017367_1_2910770_2908365, NZ_AP017367_1_4571618_4573414, NZ_AP017367_1_4448293_4446863, NZ_AP017367_1_1948931_1947429

Subsystem: tRNA charging